Fructose and mannose metabolism in an organism or community that the file does not name
Subsystem of Mergem of iBsu1103v2 translated to bigg (mergem v1.1.0) (felipeg210303/GEMcompare), a genome-scale metabolic model of an organism or community that the file does not name. It holds 3 reactions and 8 genes.
The model file names no subsystems; reactions are grouped by the subsystem or pathway that their identifiers have in BiGG, VMH, KEGG or MetaCyc, so a group may be only a fragment of its pathway.

1. L-rhamnose transport via proton symport
   H+_H [extracellular space] + L-Rhamnose_C6H12O5 [extracellular space] <=> H+_H [cytosol] + L-Rhamnose_C6H12O5 [cytosol]
   Genes: (peg.697 and peg.698 and peg.699) or peg.711

2. D-Fructose 1-phosphate D-glyceraldehyde-3-phosphate-lyase, EC 4.1.2.13
   D-fructose-1-phosphate_C6H12O9P <=> Glycerone-phosphate_C3H6O6P + D-Glyceraldehyde_C3H6O3  (cytosol)
   Genes: peg.3719

3. D-Mannose-6-phosphate ketol-isomerase, EC 5.3.1.8
   D-mannose-6-phosphate_C6H12O9P <=> D-fructose-6-phosphate_C6H12O9P  (cytosol)
   Genes: peg.1203 or peg.3586 or peg.587

Genes: peg.697, peg.698, peg.699, peg.711, peg.3719, peg.1203, peg.3586, peg.587